Path2Models BMID000000141153: Tryptophan metabolism
Organism: Chlorobium limicola (strain DSM 245 / NBRC 103803)
8 reactions and 7 genes.
The model assigns no subsystems; reactions are grouped by the KEGG pathway of their KEGG reaction, so a group may be only a fragment of its pathway. Arrows are two-way because the pipeline did not curate directions.

1. R02670, EC 1.11.1.21, 1.11.1.6
   2 H(+) + 2 hydrogen peroxide + 2 superoxide + Cinnavalininate ⇌ 2 3-hydroxyanthranilate + 4 dioxygen  (intracellular)
   Genes: Clim_0134

2. 5-hydroxyindoleacetaldehyde:oxygen oxidoreductase, EC 1.2.3.1
   H(+) + (5-hydroxyindol-3-yl)acetate + hydrogen peroxide ⇌ (5-hydroxyindol-3-yl)acetaldehyde + H2O + dioxygen  (intracellular)
   Genes: Clim_2085

3. 5-Hydroxyindoleacetaldehyde:NAD+ oxidoreductase, EC 1.2.1.3
   2 H(+) + NADH(2-) + (5-hydroxyindol-3-yl)acetate ⇌ (5-hydroxyindol-3-yl)acetaldehyde + H2O + NAD(+)  (intracellular)
   Genes: Clim_2085

4. 2-oxoadipate dehydrogenase complex, EC 1.2.1.52, 1.2.4.2, 1.8.1.4, 2.3.1.61
   CoA + 2-oxoadipate(2-) + NAD(+) ⇌ NADH(2-) + CO(2) + glutaryl-CoA(5-)  (intracellular)
   Genes: Clim_1377

5. Indole-3-acetaldehyde:NAD+ oxidoreductase, EC 1.2.1.3
   H2O + indole-3-acetaldehyde + NAD(+) ⇌ 2 H(+) + NADH(2-) + indole-3-acetate  (intracellular)
   Genes: Clim_2085

6. 3-Indoleacetonitrile aminohydrolase, EC 3.5.5.1
   H(+) + indole-3-acetonitrile + 2 H2O ⇌ H(+) + NH4(+) + indole-3-acetate  (intracellular)
   Genes: MetaCyc_GHUH_1038_MONOMER or MetaCyc_GHUH_1744_MONOMER or MetaCyc_GHUH_1762_MONOMER

7. Indole-3-acetamide amidohydrolase, EC 3.5.1.4
   H2O + indole-3-acetamide ⇌ NH4(+) + indole-3-acetate  (intracellular)
   Genes: MetaCyc_GHUH_353_MONOMER

8. R04293
   H2O + quinolinate(2-) ⇌ cis,cis-2-amino-3-(3-oxoprop-1-enyl)but-2-enedioate  (intracellular)